One subsystem of AGORA2 Helicobacter pylori NQ4161, a genome-scale metabolic model of Helicobacter pylori NQ4161, version 2.01: 24 reactions and 32 genes.
Reactions are grouped by the subsystem they have in other AGORA2 strains.

1. 1-Pyrroline-4-hydroxy-2-carboxylate aminohydrolase (decyclizing), EC 3.5.4.22
   1-Pyrroline-4-hydroxy-2-carboxylate + H2O + H+ <-> 2,5-Dioxopentanoate + Ammonium  (cytoplasm)
   Genes: AYS35_RS07860
   MetaNetX MNXR93752

2. 5-deoxyadenosine nuclosidase
   5-Deoxyadenosine + H2O -> 5-deoxyribose + Adenine  (cytoplasm)

3. N-acetylornithine carbamoyltransferase, EC 2.1.3.9
   N(2)-acetyl-L-ornithine + Carbamoyl phosphate -> N-Acetyl-L-citrulline + phosphate  (cytoplasm)
   Genes: AYS35_RS03870 or WP_001177244.1
   MetaNetX MNXR8742

4. Adenosylmethionine Decarboxylase, EC 4.1.1.50
   S-Adenosyl-L-methionine + H+ -> S-Adenosylmethioninamine + CO2  (cytoplasm)
   Rhea 15984; KEGG R00178; MetaNetX MNXR95455

5. amidase, EC 3.5.1.4
   4-Guanidinobutanamide + H2O -> 4-Guanidinobutanoate + Ammonium  (cytoplasm)
   Genes: AYS35_RS01750
   MetaNetX MNXR81677

6. L-Arginine:glycine amidinotransferase
   4-Aminobutanoate + L-arginine <-> 4-Guanidinobutanoate + Ornithine  (cytoplasm)
   Genes: WP_001155121.1 or AYS35_RS07805

7. ornithine transaminase, EC 2.6.1.13
   2-Oxoglutarate + Ornithine -> L-Glutamate 5-semialdehyde + L-glutamate  (cytoplasm)
   MetaNetX MNXR32050

8. amidase, EC 3.5.1.4
   H2O + 2-Phenylacetamide -> Ammonium + phenylacetate  (cytoplasm)
   Genes: AYS35_RS01750
   MetaNetX MNXR81678

9. amidase, EC 3.5.1.4
   Acetamide + H2O -> Acetate + Ammonium  (cytoplasm)
   Genes: AYS35_RS01750
   MetaNetX MNXR81680

10. amidase, EC 3.5.1.4
   Acrylamide + H2O -> acrylate + Ammonium  (cytoplasm)
   Genes: AYS35_RS01750
   MetaNetX MNXR81681

11. arginine decarboxylase, EC 4.1.1.19
   L-arginine + H+ -> agmatinium(2+) + CO2  (cytoplasm)
   Genes: AYS35_RS00035 or WP_001158607.1
   MetaNetX MNXR778

12. Agmantine deiminase, EC 3.5.3.12
   agmatinium(2+) + H2O -> N-Carbamoylputrescine + Ammonium  (cytoplasm)
   Genes: WP_000827192.1 or AYS35_RS05970
   MetaNetX MNXR81576

13. Creatinine iminohydrolase
   creatinine + H2O + H+ <-> N-Methylhydantoin + Ammonium  (cytoplasm)
   Genes: AYS35_RS02615 or WP_000825029.1 or AYS35_RS02625

14. L-Erythro-4-Hydroxyglutamate:2-Oxoglutarate Aminotransferase, EC 2.6.1.1
   2-Oxoglutarate + erythro-4-hydroxy-L-glutamate(1-) -> 4-hydroxy-2-oxoglutarate(2-) + L-glutamate  (cytoplasm)
   Genes: WP_001147060.1 or AYS35_RS01960
   MetaNetX MNXR33771

15. 2-dehydro-3-deoxy-phosphogluconate aldolase, EC 4.1.2.14
   4-hydroxy-2-oxoglutarate(2-) <-> glyoxylate + Pyruvate  (cytoplasm)
   Genes: (AYS35_RS00385 and AYS35_RS00385) or AYS35_RS00385
   MetaNetX MNXR1487

16. gamma-glutamyl-gamma aminobutyric acid dehydrogenase, EC 1.2.1.-
   gamma-glutamyl-gamma-butyraldehyde + H2O + NADP+ <-> gamma-glutamyl-gamma aminobutyric acid + 2 H+ + NADPH  (cytoplasm)
   Genes: WP_000860862.1 or AYS35_RS06335
   MetaNetX MNXR2598

17. Gamma-glutamyl-gamma aminobutyric acid dehydrogenase, NAD, EC 1.2.1.-
   gamma-glutamyl-gamma-butyraldehyde + H2O + NAD+ <-> gamma-glutamyl-gamma aminobutyric acid + 2 H+ + NADH  (cytoplasm)
   Genes: AYS35_RS06335 or WP_000860862.1
   MetaNetX MNXR85589

18. Glutathionylspermidine synthetase, EC 6.3.1.8
   ATP + Reduced glutathione + Spermidine -> ADP + Glutathionylspermidine + H+ + phosphate  (cytoplasm)
   Genes: WP_001197185.1
   MetaNetX MNXR2823

19. methylthioadenosine nucleosidase, EC 3.2.2.16
   5-Methylthioadenosine + H2O -> 5-Methylthio-D-ribose + Adenine  (cytoplasm)
   MetaNetX MNXR3638

20. L-ProlineNADP+ 5-oxidoreductase, EC 1.5.1.2
   NADP+ + L-proline <-> 1-Pyrroline-5-carboxylate + 2 H+ + NADPH  (cytoplasm)
   Genes: AYS35_RS00695 or WP_000404511.1
   MetaNetX MNXR7299

21. L-ProlineNAD+ 5-Oxidoreductase, EC 1.5.1.2, 1.5.99.8
   NAD+ + L-proline -> 1-Pyrroline-5-carboxylate + 2 H+ + NADH  (cytoplasm)
   Genes: WP_000404511.1 or AYS35_RS00695
   Rhea 14108; KEGG R01248; MetaNetX MNXR102303

22. Proline Dehydrogenase, EC 1.5.-.-, 1.5.99.8
   FAD + L-proline -> 1-Pyrroline-5-carboxylate + FADH2 + H+  (cytoplasm)
   Genes: AYS35_RS06000
   KEGG R10507; MetaNetX MNXR103187

23. Proline dehydrogenase (trans-4-Hydroxy-L-proline), EC 1.5.99.8
   trans-4-hydroxy-L-proline + FAD <-> L-1-Pyrroline-3-hydroxy-5-carboxylate + FADH2 + H+  (cytoplasm)
   Genes: AYS35_RS06000
   MetaNetX MNXR85051

24. urease, EC 3.5.1.5
   H2O + 2 H+ + Urea -> CO2 + 2 Ammonium  (cytoplasm)
   Genes: (AYS35_RS06085 and AYS35_RS06090 and AYS35_RS06090) or ((WP_000238762.1 or AYS35_RS06065) and (WP_033609695.1 or AYS35_RS06070) and AYS35_RS06060 and (WP_000583101.1 or AYS35_RS06075)) or AYS35_RS02395
   MetaNetX MNXR84402

Subsystem: Arginine and proline metabolism